# Cardiolipin Biosynthesis CL(i-12:0/18:2(9Z,11Z)/i-21:0/24:0) (SMP0702504)

Organism: Rattus norvegicus
Category: Metabolite Pathway / Metabolic
Propagated by homology from SMP0242153

## Summary
Cardiolipin (CL) is an important component of the inner mitochondrial membrane where it constitutes about 20% of the total lipid composition. It is essential for the optimal function of numerous enzymes that are involved in mitochondrial energy metabolism (Wikipedia). Cardiolipin biosynthesis occurs mainly in the mitochondria, but there also exists an alternative synthesis route for CDP-diacylglycerol that takes place in the endoplasmic reticulum. This second route may supplement this pathway. All membrane-localized enzymes are coloured dark green in the image. First, dihydroxyacetone phosphate (or glycerone phosphate) from glycolysis is used by the cytosolic enzyme glycerol-3-phosphate dehydrogenase [NAD(+)] to synthesize sn-glycerol 3-phosphate. Second, the mitochondrial outer membrane enzyme glycerol-3-phosphate acyltransferase esterifies an acyl-group to the sn-1 position of sn-glycerol 3-phosphate to form 1-acyl-sn-glycerol 3-phosphate (lysophosphatidic acid or LPA). Third, the enzyme 1-acyl-sn-glycerol-3-phosphate acyltransferase converts LPA into phosphatidic acid (PA or 1,2-diacyl-sn-glycerol 3-phosphate) by esterifying an acyl-group to the sn-2 position of the glycerol backbone. PA is then transferred to the inner mitochondrial membrane to continue cardiolipin synthesis. Fourth, magnesium-dependent phosphatidate cytidylyltransferase catalyzes the conversion of PA into CDP-diacylglycerol. Fifth, CDP-diacylglycerol--glycerol-3-phosphate 3-phosphatidyltransferase synthesizes phosphatidylglycerophosphate (PGP). Sixth, phosphatidylglycerophosphatase and protein-tyrosine phosphatase dephosphorylates PGP to form phosphatidylglycerol (PG). Last, cardiolipin synthase catalyzes the synthesis of cardiolipin by transferring a phosphatidyl group from a second CDP-diacylglycerol to PG. It requires a divalent metal cation cofactor.

## References
PMID 15057822, PMID 22673903, PMID 15489334, PMID 15632090